The Consensus Genome-Scale Metabolic Model of Yeast (SysBioChalmers/overflow): Alanine, aspartate and glutamate metabolism
Organism: an organism or community that the file does not name
30 reactions and 26 genes.

- 1-pyrroline-5-carboxylate + 2 H2O + NAD <=> H+ + L-glutamate + NADH in the mitochondrion. 1-pyrroline-5-carboxylate dehydrogenase (EC 1.2.1.88), encoded by COBRAProtein401. PMID 387737.
- L-glutamate + oxaloacetate => 2-oxoglutarate + L-aspartate in the mitochondrion. aspartate transaminase (EC 2.6.1.1), encoded by COBRAProtein536. PMID 1482685. KEGG R00355.
- 2-oxoglutarate + L-alanine <=> L-glutamate + pyruvate in the mitochondrion. L-alanine transaminase (EC 2.6.1.2), encoded by COBRAProtein596. KEGG R00258.
- 2-oxoglutarate + erythro-4-hydroxy-L-glutamic acid => 4-hydroxy-2-oxoglutarate + L-glutamate in the mitochondrion. L-erythro-4-hydroxyglutamate:2-oxoglutarate aminotransferase (EC 2.6.1.1), encoded by COBRAProtein536.
- 5'-phosphoribosyl-4-(N-succinocarboxamide)-5-aminoimidazole => AICAR + fumarate in the cytoplasm. adenylosuccinate lyase (AICAR) (EC 4.3.2.2), encoded by COBRAProtein637. KEGG R04559.
- adenylo-succinate <=> AMP + fumarate in the cytoplasm. adenylosuccinate lyase (EC 4.3.2.2), encoded by COBRAProtein637. KEGG R01083.
- (N(omega)-L-arginino)succinic acid <=> fumarate + L-arginine in the cytoplasm. argininosuccinate lyase (EC 4.3.2.1), encoded by COBRAProtein396. KEGG R01086.
- glyoxylate + L-alanine => L-glycine + pyruvate in the cytoplasm. alanine glyoxylate aminotransferase (EC 2.6.1.44), encoded by COBRAProtein292. KEGG R00369.
- 1-pyrroline-3-hydroxy-5-carboxylic acid + 2 H2O + NAD <=> erythro-4-hydroxy-L-glutamic acid + H+ + NADH in the mitochondrion. L-1-pyrroline-3-hydroxy-5-carboxylate dehydrogenase (EC 1.2.1.88), encoded by COBRAProtein401. KEGG R04444.
- H2O + L-4-hydroxyglutamic semialdehyde + NAD <=> erythro-4-hydroxy-L-glutamic acid + 2 H+ + NADH in the mitochondrion. L-4-hydroxyglutamate semialdehyde dehydrogenase (EC 1.2.1.88), encoded by COBRAProtein401. KEGG R05051.
- 2-oxoglutarate + gamma-aminobutyrate => L-glutamate + succinic semialdehyde in the cytoplasm. 4-aminobutyrate transaminase (EC 2.6.1.19), encoded by COBRAProtein337. PMID 10590462. KEGG R01648.
- 2-oxoglutarate + L-aspartate <=> L-glutamate + oxaloacetate in the cytoplasm. aspartate transaminase (EC 2.6.1.1), encoded by COBRAProtein586. PMID 1859361. KEGG R00355.
- H+ + L-glutamate => CO2 + gamma-aminobutyrate in the cytoplasm. glutamate decarboxylase (EC 4.1.1.15), encoded by COBRAProtein699. PMID 11031268. KEGG R00261.
- H2O + L-glutamate + NAD => 2-oxoglutarate + ammonium + H+ + NADH in the cytoplasm. glutamate dehydrogenase (NAD) (EC 1.4.1.2), encoded by COBRAProtein153. PMID 14554197.
- 2-oxoglutarate + ammonium + H+ + NADPH => H2O + L-glutamate + NADP(+) in the cytoplasm. glutamate dehydrogenase (NADP) (EC 1.4.1.4), encoded by COBRAProtein15 or COBRAProtein838.
- ammonium + ATP + L-glutamate => ADP + H+ + L-glutamine + phosphate in the cytoplasm. glutamine synthetase (EC 6.3.1.2), encoded by COBRAProtein888. PMID 9611819.
- ATP + H2O + L-aspartate + L-glutamine => AMP + diphosphate + H+ + L-asparagine + L-glutamate in the cytoplasm. asparagine synthase (glutamine-hydrolysing) (EC 6.3.5.4), encoded by COBRAProtein350 or COBRAProtein901. PMID 9881155. KEGG R00578.
- H2O + L-asparagine => ammonium + L-aspartate in the cytoplasm. L-asparaginase (EC 3.5.1.1), encoded by COBRAProtein201. PMID 8026756.
- GTP + IMP + L-aspartate => adenylo-succinate + GDP + 2 H+ + phosphate in the cytoplasm. adenylosuccinate synthase (EC 6.3.4.4), encoded by COBRAProtein735. KEGG R01135.
- ATP + L-aspartate + L-citrulline <=> (N(omega)-L-arginino)succinic acid + AMP + diphosphate + H+ in the cytoplasm. argininosuccinate synthase (EC 6.3.4.5), encoded by COBRAProtein769. PMID 35347. KEGG R01954.
- carbamoyl phosphate + L-aspartate => H+ + N-carbamoyl-L-aspartate + phosphate in the cytoplasm. aspartate carbamoyltransferase (EC 2.1.3.2, 6.3.5.5), encoded by COBRAProtein474. KEGG R01397.
- 2 ATP + bicarbonate + H2O + L-glutamine => 2 ADP + carbamoyl phosphate + 2 H+ + L-glutamate + phosphate in the cytoplasm. carbamoyl-phosphate synthase (glutamine-hydrolysing) (EC 2.1.3.2, 6.3.5.5), encoded by COBRAProtein474 and COBRAProtein505 and COBRAProtein827. KEGG R00575.
- 2-oxoglutarate + H+ + L-glutamine + NADH => 2 L-glutamate + NAD in the cytoplasm. glutamate synthase (NADH2) (EC 1.4.1.14), encoded by COBRAProtein145. PMID 9657994. KEGG R00093.
- D-fructose 6-phosphate + L-glutamine => alpha-D-glucosamine 6-phosphate + L-glutamate in the cytoplasm. glutamine-fructose-6-phosphate transaminase (EC 2.6.1.16), encoded by COBRAProtein936 or COBRAProtein535. PMID 2656689. KEGG R00768.
- H2O + L-glutamine + PRPP => 5-phosphoribosylamine + diphosphate + L-glutamate in the cytoplasm. phosphoribosylpyrophosphate amidotransferase (EC 2.4.2.14), encoded by COBRAProtein711. KEGG R01072.
- H2O + NADP(+) + succinic semialdehyde => 2 H+ + NADPH + succinate in the cytoplasm. succinate-semialdehyde dehydrogenase (NADP) (EC 1.2.1.16), encoded by COBRAProtein35. PMID 11031268. KEGG R00714.
- 2-oxoglutarate + erythro-4-hydroxy-L-glutamic acid => 4-hydroxy-2-oxoglutarate + L-glutamate in the cytoplasm. L-erythro-4-hydroxyglutamate:2-oxoglutarate aminotransferase (EC 2.6.1.1), encoded by COBRAProtein586.
- 2-oxoglutarate + L-aspartate <=> L-glutamate + oxaloacetate in the peroxisome. aspartate transaminase (EC 2.6.1.1), encoded by COBRAProtein586. PMID 9288922. KEGG R00355.
- 3-(4-hydroxyphenyl)pyruvate + L-glutamate => 2-oxoglutarate + L-tyrosine in the peroxisome. tyrosine transaminase (EC 2.6.1.1), encoded by COBRAProtein586. KEGG R00734.
- 2-oxoglutarate + erythro-4-hydroxy-L-glutamic acid => 4-hydroxy-2-oxoglutarate + L-glutamate in the peroxisome. L-erythro-4-hydroxyglutamate:2-oxoglutarate aminotransferase (EC 2.6.1.1), encoded by COBRAProtein586.

Genes: COBRAProtein401, COBRAProtein337, COBRAProtein637, COBRAProtein735, COBRAProtein292, COBRAProtein396, COBRAProtein769, COBRAProtein350, COBRAProtein901, COBRAProtein474, COBRAProtein586, COBRAProtein536, COBRAProtein505, COBRAProtein827, COBRAProtein699, COBRAProtein153, COBRAProtein15, COBRAProtein838, COBRAProtein145, COBRAProtein888, COBRAProtein936, COBRAProtein535, COBRAProtein596, COBRAProtein201, COBRAProtein711, COBRAProtein35